Folate biosynthesis in Mycobacterium tuberculosis H37Rv
Subsystem of Path2Models BMID000000142653, a genome-scale metabolic model of Mycobacterium tuberculosis H37Rv. It holds 21 reactions and 18 genes.
The model assigns no subsystems; reactions are grouped by the KEGG pathway of their KEGG reaction, so a group may be only a fragment of its pathway. Arrows are two-way because the pipeline did not curate directions.

- H(+) + NADH(2-) + folate ⇌ dihydrofolate(2-) + NAD(+) in the intracellular. dihydrofolate:NAD+ oxidoreductase (EC 1.5.1.3), encoded by RVBD_2763c.
- H(+) + NADH(2-) + dihydrofolate(2-) ⇌ (6S)-5,6,7,8-tetrahydrofolate + NAD(+) in the intracellular. 5,6,7,8-tetrahydrofolate:NAD+ oxidoreductase (EC 1.5.1.3), encoded by RVBD_2763c.
- 2 H(+) + 2 NADH(2-) + folate ⇌ (6S)-5,6,7,8-tetrahydrofolate + 2 NAD(+) in the intracellular. 5,6,7,8-tetrahydrofolate:NAD+ oxidoreductase (EC 1.5.1.3), encoded by RVBD_2763c.
- H(+) + dihydrofolate(2-) + NADPH ⇌ NADP(+) + (6S)-5,6,7,8-tetrahydrofolate in the intracellular. 5,6,7,8-tetrahydrofolate:NADP+ oxidoreductase (EC 1.5.1.3), encoded by RVBD_2763c.
- H(+) + NADPH + folate ⇌ dihydrofolate(2-) + NADP(+) in the intracellular. dihydrofolate:NADP+ oxidoreductase (EC 1.5.1.3), encoded by RVBD_2763c.
- H(+) + dihydrofolate(2-) + ADP + phosphate ⇌ ATP + L-glutamate + 7,8-dihydropteroate in the intracellular. 7,8-dihydropteroate:L-glutamate ligase (ADP-forming) (EC 6.3.2.12, 6.3.2.17), encoded by RVBD_2447c.
- 2-Amino-4-hydroxy-6-hydroxymethyl-7,8-dihydropteridine diphosphate + 4-aminobenzoate ⇌ diphosphate(3-) + 7,8-dihydropteroate in the intracellular. 2-amino-4-hydroxy-6-hydroxymethyl-7,8-dihydropteridine-diphosphate:4-aminobenzoate 2-amino-4-hydroxydihydropteridine-6-methenyltransferase (EC 2.5.1.15), encoded by RVBD_1207 or RVBD_3608c.
- H2O + 7,8-dihydropteroate ⇌ 4-aminobenzoate + 2-amino-6-(hydroxymethyl)-7,8-dihydropteridin-4-ol in the intracellular. 2-amino-4-hydroxy-6-hydroxymethyl-7,8-dihydropteridine:4-aminobenzoate 2-amino-4-hydroxydihydropteridine-6-methenyltransferase (EC 2.5.1.15), encoded by RVBD_1207 or RVBD_3608c.
- H(+) + 2-Amino-4-hydroxy-6-hydroxymethyl-7,8-dihydropteridine diphosphate + AMP ⇌ ATP + 2-amino-6-(hydroxymethyl)-7,8-dihydropteridin-4-ol in the intracellular. ATP:2-amino-4-hydroxy-6-hydroxymethyl-7,8-dihydropteridine 6'-pyrophosphotransferase (EC 2.7.6.3), encoded by RVBD_3606c.
- 7,8-dihydroneopterin ⇌ glycolaldehyde + 2-amino-6-(hydroxymethyl)-7,8-dihydropteridin-4-ol in the intracellular. 2-amino-4-hydroxy-6-(D-erythro-1,2,3-trihydroxypropyl)-7,8-dihydropteridine glycolaldehyde-lyase (EC 4.1.2.25), encoded by RVBD_3607c.
- H(+) + pyruvate + 4-aminobenzoate ⇌ 4-amino-4-deoxychorismate(1-) in the intracellular. 4-amino-4-deoxychorismate pyruvate-lyase (EC 4.1.3.38), encoded by RVBD_0812.
- chorismate(2-) + L-glutamine zwitterion ⇌ 4-amino-4-deoxychorismate(1-) + L-glutamate in the intracellular. chorismate:L-glutamine aminotransferase (EC 2.6.1.85), encoded by RVBD_1005c.
- Tetrahydrofolyl-[Glu](n) + ATP + L-glutamate ⇌ Tetrahydrofolyl-[Glu](n) + ADP + phosphate in the intracellular. Tetrahydrofolyl-[Glu](n):L-glutamate gamma-ligase (ADP-forming) (EC 6.3.2.17), encoded by RVBD_2447c.
- ATP + (6S)-5,6,7,8-tetrahydrofolate + L-glutamate ⇌ a tetrahydrofolate-glutamate + ADP + phosphate in the intracellular. Tetrahydrofolate:L-glutamate gamma-ligase (ADP-forming) (EC 6.3.2.17), encoded by RVBD_2447c.
- H2O + GTP ⇌ diphosphate(3-) + cyclic pyranopterin monophosphate hydrate in the intracellular. GTP 8,9-lyase (cyclic pyranopterin monophosphate-forming) (EC 4.1.99.18), encoded by RVBD_0864 or RVBD_0869c or RVBD_3109 or RVBD_3111 or RVBD_3324c.
- cyclic pyranopterin monophosphate hydrate + 2 a sulfur acceptor ⇌ Molybdopterin in the intracellular. R09395, encoded by RVBD_0866 or RVBD_3112 or RVBD_3119 or RVBD_3323c.
- 2 H(+) + 2 NADPH + folate ⇌ 2 NADP(+) + (6S)-5,6,7,8-tetrahydrofolate in the intracellular. 5,6,7,8-tetrahydrofolate:NADP+ oxidoreductase (EC 1.5.1.3), encoded by RVBD_2763c.
- H(+) + H2O + 7,8-dihydroneopterin 3'-triphosphate(4-) ⇌ 2,5-Diamino-6-(5'-triphosphoryl-3',4'-trihydroxy-2'-oxopentyl)- amino-4-oxopyrimidine in the intracellular. 2-Amino-4-hydroxy-6-(erythro-1,2,3-trihydroxypropyl) dihydropteridine triphosphate hydrolase (EC 3.5.4.16), encoded by RVBD_3609c.
- H(+) + triaminopyrimidine triphosphate ⇌ 2,5-Diamino-6-(5'-triphosphoryl-3',4'-trihydroxy-2'-oxopentyl)- amino-4-oxopyrimidine in the intracellular. 2,5-Diaminopyrimidine nucleoside triphosphate mutase (EC 3.5.4.16), encoded by RVBD_3609c.
- H(+) + H2O + GTP ⇌ Formamidopyrimidine nucleoside triphosphate in the intracellular. GTP 8,9-hydrolase (EC 3.5.4.16), encoded by RVBD_3609c.
- H2O + Formamidopyrimidine nucleoside triphosphate ⇌ 2 H(+) + formate + triaminopyrimidine triphosphate in the intracellular. formamidopyrimidine nucleoside triphosphate amidohydrolase (EC 3.5.4.16), encoded by RVBD_3609c.